One subsystem of SRR9220433.asm1 (Gibbons-Lab/2021_microbiome_course_data), a genome-scale metabolic model of an organism or community that the file does not name: 57 reactions and 54 genes.
The model file names no subsystems; reactions are grouped by the subsystem or pathway that their identifiers have in BiGG, VMH, KEGG or MetaCyc, so a group may be only a fragment of its pathway.

1. Acetylornithine deacetylase, EC 3.5.1.14, 3.5.1.16
   N2-Acetyl-L-ornithine + H2O → Acetate + Ornithine  (cytosol)
   Genes: k141_25_164 or k141_92_91
   Rhea 15941, 15942; KEGG R00669; MetaNetX MNXR95377

2. Ornithine carbamoyltransferase, EC 2.1.3.3
   Carbamoyl phosphate + Ornithine ⇌ L-Citrulline + H+ + Phosphate  (cytosol)
   Genes: k141_86_21
   Rhea 19513, 19514; KEGG R01398; MetaNetX MNXR102137

3. Argininosuccinate synthase, EC 6.3.4.5
   L-Aspartate + ATP + L-Citrulline → AMP + N(omega)-(L-Arginino)succinate + H+ + Diphosphate  (cytosol)
   Genes: k141_77_95 or k141_92_94
   Rhea 10932, 10933; KEGG R01954; MetaNetX MNXR138060

4. Argininosuccinate lyase, EC 4.3.2.1
   N(omega)-(L-Arginino)succinate ⇌ L-Arginine + Fumarate  (cytosol)
   Genes: k141_77_95 or k141_92_94
   Rhea 24020, 24021; KEGG R01086; MetaNetX MNXR138059

5. Arginine decarboxylase, EC 4.1.1.19
   L-Arginine + H+ → Agmatine + CO2  (cytosol)
   Genes: k141_102_209 or k141_66_46
   Rhea 17641, 17642; KEGG R00566; MetaNetX MNXR95940

6. Agmatinase, EC 3.5.3.11
   Agmatine + H2O → Putrescine + Urea  (cytosol)
   Genes: k141_102_211
   Rhea 13929, 13930; KEGG R01157; MetaNetX MNXR95554

7. Putrescine Transaminase, EC 2.6.1.29, 2.6.1.82
   2-Oxoglutarate + Putrescine → 4-Aminobutanal + L-Glutamate  (cytosol)
   Genes: k141_102_506 or k141_102_54
   Rhea 23816, 23817; KEGG R01155; MetaNetX MNXR103337

8. Aminobutyraldehyde dehydrogenase, EC 1.2.1.-, 1.2.1.19, 1.2.1.3
   4-Aminobutanal + H2O + NAD+ → 4-Aminobutanoate + 2 H+ + NADH  (cytosol)
   Genes: k141_25_138 or k141_93_14 or k141_95_41 or k141_98_40
   Rhea 19105, 19106; KEGG R02549; MetaNetX MNXR95191

9. 4-aminobutyrate transaminase, EC 2.6.1.19
   4-Aminobutanoate + 2-Oxoglutarate → L-Glutamate + Succinic semialdehyde  (cytosol)
   Genes: k141_102_506 or k141_25_140 or k141_42_222
   Rhea 23352, 23353; KEGG R01648; MetaNetX MNXR95186

10. N-acetylglutamate synthase, EC 2.3.1.1
   Acetyl-CoA + L-Glutamate → N-Acetyl-L-glutamate + CoA + H+  (cytosol)
   Genes: k141_102_353 or k141_95_47
   Rhea 24292, 24293; KEGG R00259; MetaNetX MNXR95259

11. Acetylglutamate kinase, EC 2.7.2.8
   N-Acetyl-L-glutamate + ATP → N-Acetyl-L-glutamyl 5-phosphate + ADP  (cytosol)
   Genes: k141_92_93
   Rhea 14629, 14630; KEGG R02649; MetaNetX MNXR95256

12. N-acetyl-g-glutamyl-phosphate reductase, EC 1.2.1.38
   N-Acetyl-L-glutamate 5-semialdehyde + NADP+ + Phosphate ⇌ N-Acetyl-L-glutamyl 5-phosphate + H+ + NADPH  (cytosol)
   Genes: k141_92_92
   Rhea 21588, 21589; KEGG R03443; MetaNetX MNXR95530

13. Acetylornithine transaminase, EC 2.6.1.11
   N2-Acetyl-L-ornithine + 2-Oxoglutarate ⇌ N-Acetyl-L-glutamate 5-semialdehyde + L-Glutamate  (cytosol)
   Genes: k141_102_506 or k141_102_54 or k141_25_140 or k141_27_174 or k141_42_222
   Rhea 18049, 18050; KEGG R02283; MetaNetX MNXR95388

14. N-acetylornithine deacetylase
   N-Acetyl-L-glutamate 5-semialdehyde + H2O → Acetate + L-Glutamate 5-semialdehyde  (cytosol)
   Genes: k141_92_91
   Rhea 30503, 30504; MetaNetX MNXR101860

15. Ornithine transaminase, EC 2.6.1.13
   2-Oxoglutarate + Ornithine ⇌ L-Glutamate 5-semialdehyde + L-Glutamate  (cytosol)
   Genes: k141_102_54 or k141_27_174 or k141_42_222
   Rhea 25160, 25161; KEGG R00667; MetaNetX MNXR102220

16. Glutamate 5-kinase, EC 2.7.2.11
   ATP + L-Glutamate → ADP + L-Glutamate 5-phosphate  (cytosol)
   Genes: k141_63_10 or k141_63_11
   Rhea 14877, 14878; KEGG R00239; MetaNetX MNXR100277

17. Glutamate-5-semialdehyde dehydrogenase, EC 1.2.1.41
   L-Glutamate 5-phosphate + H+ + NADPH → L-Glutamate 5-semialdehyde + NADP+ + Phosphate  (cytosol)
   Genes: k141_63_10
   Rhea 19541, 19542; KEGG R03313; MetaNetX MNXR99896

18. Glutamate 5 semialdehyde dehydrogenase, EC 1.2.1.41
   L-Glutamate 5-phosphate + H+ + NADH → L-Glutamate 5-semialdehyde + NAD+ + Phosphate  (cytosol)
   Genes: k141_63_10
   MetaNetX MNXR99898

19. 2-keto-4-methylthiobutyrate transamination, EC 2.6.1.5, 2.6.1.57
   2-keto-4-methylthiobutyrate + L-Glutamate → 2-Oxoglutarate + L-Methionine  (cytosol)
   Genes: k141_66_112
   Rhea 25796, 25797; KEGG R07396; MetaNetX MNXR95923

20. L erythro 4 Hydroxyglutamate2 oxoglutarate aminotransferase, EC 2.6.1.23
   2-Oxoglutarate + L erythro 4 Hydroxyglutamate → 4 Hydroxy 2 oxoglutarate + L-Glutamate  (cytosol)
   Genes: k141_112_40 or k141_113_61 or k141_42_348 or k141_66_112 or k141_95_36
   MetaNetX MNXR97908

21. Succinylornithine transaminase, EC 2.6.1.81
   2-Oxoglutarate + N2-Succinyl-L-ornithine → L-Glutamate + N2-Succinyl-L-glutamate 5-semialdehyde  (cytosol)
   Genes: k141_27_174 or k141_42_222
   Rhea 16953, 16954; KEGG R04217; MetaNetX MNXR104477

22. Succinylglutamic semialdehyde dehydrogenase, EC 1.2.1.71
   H2O + NAD+ + N2-Succinyl-L-glutamate 5-semialdehyde → 2 H+ + NADH + N2-Succinyl-L-glutamate  (cytosol)
   Genes: k141_42_224
   Rhea 10812, 10813; KEGG R05049; MetaNetX MNXR104368

23. Succinylglutamate desuccinylase, EC 3.5.1.96
   H2O + N2-Succinyl-L-glutamate → L-Glutamate + Succinate  (cytosol)
   Genes: k141_42_226
   Rhea 15169, 15170; KEGG R00411; MetaNetX MNXR104362

24. Succinate-semialdehyde dehydrogenase (NAD), EC 1.2.1.16, 1.2.1.24
   H2O + NAD+ + Succinic semialdehyde → 2 H+ + NADH + Succinate  (cytosol)
   Genes: k141_102_507 or k141_102_7 or k141_25_74 or k141_49_22
   Rhea 13217, 13218; KEGG R00713; MetaNetX MNXR104540

25. Succinate-semialdehyde dehydrogenase (NADP), EC 1.2.1.16, 1.2.1.79
   H2O + NADP+ + Succinic semialdehyde → 2 H+ + NADPH + Succinate  (cytosol)
   Genes: k141_102_507 or k141_112_188 or k141_25_74 or k141_49_22
   Rhea 13213, 13214; KEGG R00714; MetaNetX MNXR104541

26. Spermidine synthase, EC 2.5.1.16
   S-Adenosylmethioninamine + Putrescine → 5-Methylthioadenosine + H+ + Spermidine  (cytosol)
   Genes: k141_45_144
   Rhea 12721, 12722; KEGG R01920; MetaNetX MNXR95860

27. Methylthioadenosine nucleosidase, EC 3.2.2.16, 3.2.2.9
   5-Methylthioadenosine + H2O → 5-Methylthio-D-ribose + Adenine  (cytosol)
   Genes: k141_45_182
   Rhea 13617, 13618; KEGG R01401; MetaNetX MNXR101744

28. 5-methylthioribose kinase, EC 2.7.1.100
   5-Methylthio-D-ribose + ATP → 5-Methylthio-5-deoxy-D-ribose 1-phosphate + ADP + H+  (cytosol)
   Rhea 22312, 22313; KEGG R04143; MetaNetX MNXR101760

29. 5-methylthioribose-1-phosphate isomerase, EC 5.3.1.23
   5-Methylthio-5-deoxy-D-ribose 1-phosphate ⇌ 5-Methylthio-5-deoxy-D-ribulose 1-phosphate  (cytosol)
   Rhea 19989, 19990; KEGG R04420; MetaNetX MNXR101759

30. 5-Methylthio-5-deoxy-D-ribulose 1-phosphate dehydratase, EC 4.2.1.109
   5-Methylthio-5-deoxy-D-ribulose 1-phosphate → 2,3-diketo-5-methylthio-1-phosphopentane + H2O  (cytosol)
   Rhea 15549, 15550; KEGG R07392; MetaNetX MNXR125830

31. Glutathionylspermidine synthetase, EC 6.3.1.8, 6.3.1.9
   ATP + Reduced glutathione + Spermidine → ADP + Glutathionylspermidine + H+ + Phosphate  (cytosol)
   Genes: k141_102_133
   Rhea 21272, 21273; KEGG R01917; MetaNetX MNXR100438

32. Glutathionylspermidine amidase, EC 3.5.1.-, 3.5.1.78
   Glutathionylspermidine + H2O → Reduced glutathione + Spermidine  (cytosol)
   Genes: k141_102_133
   Rhea 17173, 17174; KEGG R01918; MetaNetX MNXR100437

33. Arginine racemase
   L-Arginine ⇌ D-Arginine  (cytosol)
   Genes: k141_66_113

34. Arginine succinyltransferase, EC 2.3.1.109
   L-Arginine + Succinyl-CoA → CoA + H+ + N2-Succinyl-L-arginine  (cytosol)
   Genes: k141_42_223
   Rhea 15185, 15186; KEGG R00832; MetaNetX MNXR96115

35. Succinylarginine dihydrolase, EC 3.5.3.23
   2 H2O + 2 H+ + N2-Succinyl-L-arginine → CO2 + 2 Ammonium + N2-Succinyl-L-ornithine  (cytosol)
   Genes: k141_42_225
   Rhea 19533, 19534; KEGG R04189; MetaNetX MNXR104239

36. Ornithine carbamoyltransferase  catabolic
   L-Citrulline + H+ + Phosphate → Carbamoyl phosphate + Ornithine  (cytosol)
   Genes: k141_86_21

37. Ornithine Decarboxylase, EC 4.1.1.17
   H+ + Ornithine → CO2 + Putrescine  (cytosol)
   Genes: k141_102_181 or k141_102_332
   Rhea 22964, 22965; KEGG R00670; MetaNetX MNXR102209

38. Adenosylmethionine decarboxylase, EC 4.1.1.50
   S-Adenosyl-L-methionine + H+ → S-Adenosylmethioninamine + CO2  (cytosol)
   Genes: k141_45_143
   Rhea 15981, 15982; KEGG R00178; MetaNetX MNXR95455

39. Aminopeptidase (pro-gly)
   H2O + L-Prolinylglycine → Glycine + L-Proline  (cytosol)
   Genes: k141_112_261 or k141_113_65 or k141_63_16 or k141_86_27
   Rhea 28799, 28800; MetaNetX MNXR95829

40. Proline dehydrogenase, EC 1.5.-.-, 1.5.99.8
   FAD + L-Proline → 1-Pyrroline-5-carboxylate + FADH2 + H+  (cytosol)
   Genes: k141_31_10
   Rhea 26124, 26125; KEGG R10507; MetaNetX MNXR103187

41. 1-pyrroline-5-carboxylate dehydrogenase, EC 1.2.1.88, 1.5.1.12
   1-Pyrroline-5-carboxylate + 2 H2O + NAD+ → L-Glutamate + H+ + NADH  (cytosol)
   Genes: k141_31_10
   Rhea 16417, 16418; KEGG R00707; MetaNetX MNXR102301

42. Pyrroline-5-carboxylate reductase, EC 1.5.1.2
   1-Pyrroline-5-carboxylate + 2 H+ + NADPH → NADP+ + L-Proline  (cytosol)
   Genes: k141_123_110
   Rhea 14109, 14110; KEGG R01251; MetaNetX MNXR102302

43. Proline dehydrogenase (q8)
   L-Proline + Ubiquinone-8 → 1-Pyrroline-5-carboxylate + H+ + Ubiquinol-8  (cytosol)
   Genes: k141_31_10

44. Pyrroline-5-carboxylate reductase(nadh), EC 1.5.1.2, 1.5.99.8
   1-Pyrroline-5-carboxylate + 2 H+ + NADH → NAD+ + L-Proline  (cytosol)
   Genes: k141_123_110
   Rhea 14105, 14106; KEGG R01248; MetaNetX MNXR102303

45. PROR
   L-Proline ⇌ D-Proline + H+  (cytosol)
   Genes: k141_30_3

46. Arginine decarboxylase, EC 4.1.1.19
   L-Arginine + H+ → Agmatine + CO2  (periplasm)
   Genes: k141_102_209
   Rhea 17641, 17642; KEGG R00566; MetaNetX MNXR95940

47. Carbamoyl-phosphate synthase (glutamine-hydrolysing), EC 6.3.5.5
   2 ATP + L-Glutamine + H2O + Bicarbonate → 2 ADP + Carbamoyl phosphate + L-Glutamate + 2 H+ + Phosphate  (cytosol)
   Genes: k141_45_59 or k141_45_60 or k141_86_15 or (k141_45_59 and k141_45_60)
   Rhea 18633, 18634; KEGG R00575; MetaNetX MNXR96485

48. Oxoarginine decarboxylase, EC 4.1.1.75
   2-Oxoarginine + H+ → CO2 + 4-Guanidinobutanal  (cytosol)
   Rhea 11340, 11341; KEGG R03178; MetaNetX MNXR102132

49. 4 Guanidinobutanoate, EC 1.2.1.54
   4-Guanidinobutanal + H2O + NAD+ → 4 Guanidinobutanoate + 2 H+ + NADH  (cytosol)
   Genes: k141_25_138
   Rhea 14381, 14382; KEGG R03177; MetaNetX MNXR100083

50. 4-Guanidinobutanoate amidinohydrolase, EC 3.5.3.7
   4 Guanidinobutanoate + H2O → 4-Aminobutanoate + Urea  (cytosol)
   Genes: k141_102_211
   Rhea 19501, 19502; KEGG R01990; MetaNetX MNXR100467

51. L hydroxyproline reductase  NAD, EC 1.5.1.12, 1.5.1.2
   L 1 Pyrroline 3 hydroxy 5 carboxylate + 2 H+ + NADH → Trans 4 Hydroxy L proline + NAD+  (cytosol)
   Genes: k141_123_110
   KEGG R03291; MetaNetX MNXR100698

52. L hydroxyproline reductase  NADP, EC 1.5.1.12, 1.5.1.2
   L 1 Pyrroline 3 hydroxy 5 carboxylate + 2 H+ + NADPH ⇌ Trans 4 Hydroxy L proline + NADP+  (cytosol)
   Genes: k141_123_110
   KEGG R03293; MetaNetX MNXR100699

53. Trans-4-Hydroxy-L-proline:NAD+ 5-oxidoreductase Arginine and proline metabolism EC:1.5.1.2, EC 1.5.1.12
   Trans 4 Hydroxy L proline + NAD+ ⇌ L 1 Pyrroline 3 hydroxy 5 carboxylate + 2 H+ + NADH  (cytosol)
   Genes: k141_31_10
   KEGG R03291; MetaNetX MNXR100698

54. L-1-pyrroline-3-hydroxy-5-carboxylate dehydrogenase, EC 1.2.1.88, 1.5.1.12
   L 1 Pyrroline 3 hydroxy 5 carboxylate + 2 H2O + NAD+ → L erythro 4 Hydroxyglutamate + H+ + NADH  (cytosol)
   Genes: k141_31_10
   Rhea 31155, 31156; KEGG R04444; MetaNetX MNXR102616

55. PY5CCR
   L 1 Pyrroline 3 hydroxy 5 carboxylate + NADH + 2 H+ → Trans 4 Hydroxy L proline + NAD+  (cytosol)
   Genes: k141_123_110

56. PY5CCR2
   L 1 Pyrroline 3 hydroxy 5 carboxylate + NADPH + 2 H+ → Trans 4 Hydroxy L proline + NADP+  (cytosol)
   Genes: k141_123_110

57. PY5CDHE
   L 1 Pyrroline 3 hydroxy 5 carboxylate + 2 H2O + NADP+ → L erythro 4 Hydroxyglutamate + H+ + NADPH  (cytosol)
   Genes: k141_31_10

Genes: k141_102_506, k141_25_140, k141_42_222, k141_25_138, k141_93_14, k141_95_41, k141_98_40, k141_92_93, k141_102_353, k141_95_47, k141_25_164, k141_92_91, k141_102_54, k141_27_174, k141_45_143, k141_102_211, k141_92_92, k141_112_261, k141_113_65, k141_63_16, k141_86_27, k141_102_209, k141_66_46, k141_66_113, k141_77_95, k141_92_94, k141_42_223, k141_45_59, k141_45_60, k141_86_15, k141_112_40, k141_113_61, k141_42_348, k141_66_112, k141_95_36, k141_63_10, k141_63_11, k141_102_133, k141_123_110, k141_31_10, k141_45_182, k141_86_21, k141_102_181, k141_102_332, k141_30_3, k141_42_225, k141_42_226, k141_42_224, k141_45_144, k141_102_507, k141_102_7, k141_25_74, k141_49_22, k141_112_188

Subsystem: Arginine and proline metabolism